glucosylglycerol biosynthesis in an organism or community that the file does not name
Subsystem of B_longum_NCC2705 (cumbof/muODE), a genome-scale metabolic model of an organism or community that the file does not name. It holds 8 reactions and 3 genes.

reaction | equation | compartment | EC | gene rule | PMID
rxn00611_c0: sn-Glycerol-3-phosphate:NAD+ 2-oxidoreductase | H+ + NADH + Glycerone-phosphate => NAD + Glycerol-3-phosphate | cytosol | 1.1.1.94 | NC_004307_2_1069 | -
rxn00612_c0: sn-Glycerol-3-phosphate:NADP+ 2-oxidoreductase | H+ + NADPH + Glycerone-phosphate => NADP + Glycerol-3-phosphate | cytosol | 1.1.1.94 | NC_004307_2_1069 | -
rxn00695_c0: ATP:alpha-D-glucose-1-phosphate adenylyltransferase | ATP + Glucose-1-phosphate <=> PPi + ADPglucose | cytosol | 2.7.7.27 | NC_004307_2_553 | -
rxn00704_c0: alpha-D-Glucose 1-phosphate 1,6-phosphomutase | Glucose-1-phosphate <=> D-glucose-6-phosphate | cytosol | 5.4.2.2 | NC_004307_2_1651 | -
rxn00778_c0: D-Ribose 1,5-phosphomutase | Ribose 1-phosphate <=> ribose-5-phosphate | cytosol | 5.4.2.2 | NC_004307_2_1651 | -
rxn02379_c0: alpha-D-Hexose 1-phosphate 1,6-phosphomutase | alpha-D-Hexose 1-phosphate <=> alpha-D-Hexose 6-phosphate | cytosol | 5.4.2.2 | NC_004307_2_1651 | -
rxn12204_c0: alpha-D-glucose 1,6-phosphomutase | Glucose-1-phosphate <=> beta-D-Glucose 6-phosphate | cytosol | 5.4.2.2 | NC_004307_2_1651 | -
rxn15115_c0: D-Ribose 1,5-phosphomutase | Ribose 1-phosphate <=> alpha-D-Ribose 5-phosphate | cytosol | 5.4.2.2 | NC_004307_2_1651 | -